# Cardiolipin Biosynthesis CL(18:0/20:2(11Z,14Z)/20:4(5Z,8Z,11Z,14Z)/14:0) (SMP0651014)

Organism: Rattus norvegicus
Category: Metabolite Pathway / Metabolic
Propagated by homology from SMP0213107

## Description
Cardiolipin (CL) is an important component of the inner mitochondrial membrane where it constitutes about 20% of the total lipid composition. It is essential for the optimal function of numerous enzymes that are involved in mitochondrial energy metabolism (Wikipedia). Cardiolipin biosynthesis occurs mainly in the mitochondria, but there also exists an alternative synthesis route for CDP-diacylglycerol that takes place in the endoplasmic reticulum. This second route may supplement this pathway. All membrane-localized enzymes are coloured dark green in the image. First, dihydroxyacetone phosphate (or glycerone phosphate) from glycolysis is used by the cytosolic enzyme glycerol-3-phosphate dehydrogenase [NAD(+)] to synthesize sn-glycerol 3-phosphate. Second, the mitochondrial outer membrane enzyme glycerol-3-phosphate acyltransferase esterifies an acyl-group to the sn-1 position of sn-glycerol 3-phosphate to form 1-acyl-sn-glycerol 3-phosphate (lysophosphatidic acid or LPA). Third, the enzyme 1-acyl-sn-glycerol-3-phosphate acyltransferase converts LPA into phosphatidic acid (PA or 1,2-diacyl-sn-glycerol 3-phosphate) by esterifying an acyl-group to the sn-2 position of the glycerol backbone. PA is then transferred to the inner mitochondrial membrane to continue cardiolipin synthesis. Fourth, magnesium-dependent phosphatidate cytidylyltransferase catalyzes the conversion of PA into CDP-diacylglycerol. Fifth, CDP-diacylglycerol--glycerol-3-phosphate 3-phosphatidyltransferase synthesizes phosphatidylglycerophosphate (PGP). Sixth, phosphatidylglycerophosphatase and protein-tyrosine phosphatase dephosphorylates PGP to form phosphatidylglycerol (PG). Last, cardiolipin synthase catalyzes the synthesis of cardiolipin by transferring a phosphatidyl group from a second CDP-diacylglycerol to PG. It requires a divalent metal cation cofactor.

## References
PMID 15057822, PMID 22673903, PMID 15489334, PMID 15632090